AGORA2 Intestinimonas nov ERR171285: Tyrosine metabolism
Organism: Intestinimonas nov ERR171285
4 reactions and 8 genes.
Reactions are grouped by the subsystem they have in other AGORA2 strains.

- 3-Hydroxyphenylacetate + H+ + NADH + O2 => (3,4-dihydroxyphenyl)acetate + H2O + NAD+ in the cytoplasm. 3-Hydroxyphenylacetate,NADH:oxygen oxidoreductase (3-hydroxylating) (EC 1.14.13.3), encoded by ERR171285.contigs.RAST.CDS.475.
- 4-hydroxyphenylacetate + H+ + NADH + O2 => (3,4-dihydroxyphenyl)acetate + H2O + NAD+ in the cytoplasm. 4-hydroxyphenylacetate,nadh[c]:oxygen oxidoreductase (3-hydroxylating) (EC 1.14.13.3), encoded by ERR171285.contigs.RAST.CDS.475.
- 2-Oxohept-3-ene-1,7-dioate + H2O => 2,4-Dihydroxyhept-2-enedioate in the cytoplasm. 2-oxo-hept-3-ene-1,7-dioate hydratase (EC 4.2.1.-), encoded by ERR171285.contigs.RAST.CDS.347.
- 2-Oxoglutarate + L-tyrosine <=> 3-(4-hydroxyphenyl)pyruvate + L-glutamate in the cytoplasm. Tyrosine Transaminase (EC 2.6.1.1, 2.6.1.5, 2.6.1.57, 2.6.1.9), encoded by ERR171285.contigs.RAST.CDS.1204 or ERR171285.contigs.RAST.CDS.391 or ERR171285.contigs.RAST.CDS.413 or ERR171285.contigs.RAST.CDS.1674 or ERR171285.contigs.RAST.CDS.1018 or ERR171285.contigs.RAST.CDS.391 or ERR171285.contigs.RAST.CDS.1018 or (ERR171285.contigs.RAST.CDS.1320 and unknown gene).